# Cardiolipin Biosynthesis CL(10:0/18:2(9Z,11Z)/i-19:0/22:0) (SMP0178825, PW180517)

Organism: Homo sapiens
Category: Metabolic

## Summary
Cardiolipin (CL) is an important component of the inner mitochondrial membrane where it constitutes about 20% of the total lipid composition. It is essential for the optimal function of numerous enzymes that are involved in mitochondrial energy metabolism (Wikipedia). Cardiolipin biosynthesis occurs mainly in the mitochondria, but there also exists an alternative synthesis route for CDP-diacylglycerol that takes place in the endoplasmic reticulum. This second route may supplement this pathway. All membrane-localized enzymes are coloured dark green in the image. First, dihydroxyacetone phosphate (or glycerone phosphate) from glycolysis is used by the cytosolic enzyme glycerol-3-phosphate dehydrogenase [NAD(+)] to synthesize sn-glycerol 3-phosphate. Second, the mitochondrial outer membrane enzyme glycerol-3-phosphate acyltransferase esterifies an acyl-group to the sn-1 position of sn-glycerol 3-phosphate to form 1-acyl-sn-glycerol 3-phosphate (lysophosphatidic acid or LPA). Third, the enzyme 1-acyl-sn-glycerol-3-phosphate acyltransferase converts LPA into phosphatidic acid (PA or 1,2-diacyl-sn-glycerol 3-phosphate) by esterifying an acyl-group to the sn-2 position of the glycerol backbone. PA is then transferred to the inner mitochondrial membrane to continue cardiolipin synthesis. Fourth, magnesium-dependent phosphatidate cytidylyltransferase catalyzes the conversion of PA into CDP-diacylglycerol. Fifth, CDP-diacylglycerol--glycerol-3-phosphate 3-phosphatidyltransferase synthesizes phosphatidylglycerophosphate (PGP). Sixth, phosphatidylglycerophosphatase and protein-tyrosine phosphatase dephosphorylates PGP to form phosphatidylglycerol (PG). Last, cardiolipin synthase catalyzes the synthesis of cardiolipin by transferring a phosphatidyl group from a second CDP-diacylglycerol to PG. It requires a divalent metal cation cofactor.

## References
PMID 16678169, PMID 21173190, PMID 22409430, PMID 16460752, PMID 24549054, PMID 7772607, PMID 14702039, PMID 17974005